De Novo Triacylglycerol Biosynthesis TG(18:4(6Z,9Z,12Z,15Z)/14:0/22:5(7Z,10Z,13Z,16Z,19Z)) (PW175912)

Organism: Rattus norvegicus
Category: Metabolic
Propagated by homology from PW026646

Description:
A triglyceride (TG, triacylglycerol, TAG, or triacylglyceride) is an ester derived from glycerol and three fatty acids. Triglycerides are the main constituents of body fat in humans and other animals, as well as vegetable fat. They are also present in the blood to enable the bidirectional transference of adipose fat and blood glucose from the liver, and are a major component of human skin oils. (Wikipedia) De novo biosynthesis of triglycerides is also known as the phosphatidic acid pathway, and it is mainly associated with the liver and adipose tissue. All membrane-localized enzymes are coloured dark green in the image. First, dihydroxyacetone phosphate (or glycerone phosphate) from glycolysis is used by the cytosolic enzyme glycerol-3-phosphate dehydrogenase [NAD(+)] to synthesize sn-glycerol 3-phosphate. Second, the mitochondrial outer membrane enzyme glycerol-3-phosphate acyltransferase esterifies an acyl-group to the sn-1 position of sn-glycerol 3-phosphate to form 1-acyl-sn-glycerol 3-phosphate (lysophosphatidic acid or LPA). The next three steps are localized to the endoplasmic reticulum membrane. The enzyme 1-acyl-sn-glycerol-3-phosphate acyltransferase converts LPA into phosphatidic acid (1,2-diacyl-sn-glycerol 3-phosphate) by esterifying an acyl-group to the sn-2 position of the glycerol backbone. Next, magnesium-dependent phosphatidate phosphatase catalyzes the conversion of phosphatidic acid into diacylglycerol. Last, the enzyme diacylglycerol O-acyltransferase synthesizes triacylglycerol from diacylglycerol and a fatty acyl-CoA.

Reactions among these elements:
1. Dihydroxyacetone phosphate + NADH => Glycerol 3-phosphate + NAD; catalysed by Glycerol-3-phosphate dehydrogenase [NAD(+)], cytoplasmic
2. Stearidonoyl-CoA + Glycerol 3-phosphate => Coenzyme A + LysoPA(18:4(6Z,9Z,12Z,15Z)/0:0); catalysed by Glycerol-3-phosphate acyltransferase (Gpat2)
3. LysoPA(18:4(6Z,9Z,12Z,15Z)/0:0) + Tetradecanoyl-CoA  => Coenzyme A + PA(18:4(6Z,9Z,12Z,15Z)/14:0); catalysed by 1-Acyl-sn-glycerol-3-phosphate acyltransferase
4. PA(18:4(6Z,9Z,12Z,15Z)/14:0) + Water => DG(18:4(6Z,9Z,12Z,15Z)/14:0/0:0) + Phosphate; catalysed by Phosphatidate phosphatase
5. DG(18:4(6Z,9Z,12Z,15Z)/14:0/0:0) + Clupanodonoyl-CoA => TG(18:4(6Z,9Z,12Z,15Z)/14:0/22:5(7Z,10Z,13Z,16Z,19Z)) + Coenzyme A; catalysed by Diacylglycerol O-acyltransferase

Proteins:
Glycerol-3-phosphate dehydrogenase [NAD(+)], cytoplasmic (Gpd1, Q5I0F4)

Metabolites:
Clupanodonoyl-CoA; Coenzyme A; DG(18:4(6Z,9Z,12Z,15Z)/14:0/0:0); Dihydroxyacetone phosphate; Glycerol 3-phosphate; Hydrogen Ion; LysoPA(18:4(6Z,9Z,12Z,15Z)/0:0); NAD; NADH; PA(18:4(6Z,9Z,12Z,15Z)/14:0); Phosphate; Stearidonoyl-CoA; Tetradecanoyl-CoA ; TG(18:4(6Z,9Z,12Z,15Z)/14:0/22:5(7Z,10Z,13Z,16Z,19Z)); Water